The Consensus Genome-Scale Metabolic Model of Yeast (hongzhonglu/digital_cell_course): Transport [c, gm]
Organism: Saccharomyces cerevisiae S288C
6 reactions.

1. H2O transport, cytoplasm-Golgi membrane (r_3662)
   H2O [cytoplasm] ⇌ H2O [Golgi membrane]

2. phosphate transport, cytoplasm-Golgi membrane (r_3663)
   phosphate [cytoplasm] ⇌ phosphate [Golgi membrane]

3. H+ transport, cytoplasm-Golgi membrane (r_3664)
   H+ [cytoplasm] ⇌ H+ [Golgi membrane]

4. carbon dioxide transport, cytoplasm-Golgi membrane (r_3665)
   CO2 [cytoplasm] ⇌ CO2 [Golgi membrane]

5. ATP transport, cytoplasm-Golgi membrane (r_3666)
   ATP [cytoplasm] ⇌ ATP [Golgi membrane]

6. ADP transport, cytoplasm-Golgi membrane (r_3667)
   ADP [cytoplasm] ⇌ ADP [Golgi membrane]